SRR9220391.asm1 (Gibbons-Lab/2021_microbiome_course_data): Cofactor and Prosthetic Group Metabolism
Organism: an organism or community that the file does not name
22 reactions and 28 genes.
The model file names no subsystems; reactions are grouped by the subsystem or pathway that their identifiers have in BiGG, VMH, KEGG or MetaCyc, so a group may be only a fragment of its pathway.

1. Alkaline phosphatase (Dihydroneopterin) (AKP1_2)
   2-Amino-4-hydroxy-6-(erythro-1,2,3-trihydroxypropyl)dihydropteridine triphosphate + 3 H2O → Dihydroneopterin + 2 H+ + 3 Phosphate  (cytosol)
   Genes: k141_158_10

2. GTP cyclohydrolase II (GTPCII_1)
   GTP + 3 H2O → 2 5 Diamino 6 hydroxy 4 5 phosphoribosylamino pyrimidine + Formate + 2 H+ + Diphosphate  (cytosol)
   Genes: k141_175_80

3. ATP:GTP 3'-diphosphotransferase (GTPDPK_1), EC 2.7.6.5
   ATP + GTP → AMP + Guanosine 3'-diphosphate 5'-triphosphate + H+  (cytosol)
   Genes: k141_184_23

4. Hydroxymethylpyrimidine kinase (ATP) (HMPK1_1)
   4-Amino-5-hydroxymethyl-2-methylpyrimidine + ATP → 4-Amino-2-methyl-5-phosphomethylpyrimidine + ADP + H+  (cytosol)
   Genes: k141_125_39

5. 6-hydroxymethyl-dihydropterin pyrophosphokinase (HPPK2_1)
   6-hydroxymethyl dihydropterin + ATP → 6-hydroxymethyl-dihydropterin pyrophosphate + AMP + H+  (cytosol)
   Genes: k141_142_3

6. Lipoate-ATP adenylate transferase (LIPATPT_2)
   ATP + H+ + Lipoate → Lipoyl-AMP + Diphosphate  (cytosol)
   Genes: k141_51_156

7. Nicotinamide ribonucleotide phosphohydrolase (NMNHYD_1)
   H2O + NMN → Phosphate + N Ribosylnicotinamide  (cytosol)
   Genes: k141_17_10

8. Purine-nucleoside phosphorylase (PNP_1)
   Phosphate + N Ribosylnicotinamide ⇌ Nicotinamide + Alpha-D-Ribose 1-phosphate + H+  (cytosol)
   Genes: k141_51_158

9. Nucleotide phosphatase (NP1_1)
   Nicotinate D-ribonucleoside + Phosphate ⇌ Nicotinate + Alpha-D-Ribose 1-phosphate + H+  (cytosol)
   Genes: k141_51_158

10. Pantothenate synthase (PANTS_1)
   Beta-Alanine + ATP + (R)-Pantoate → AMP + (R)-Pantothenate + Diphosphate + H+  (cytosol)
   Genes: k141_51_7

11. Phosphopantothenate-cysteine ligase (PPNCL2_1)
   D-4'-Phosphopantothenate + CTP + L-Cysteine → N-((R)-4-Phosphopantothenoyl)-L-cysteine + CMP + Diphosphate + H+  (cytosol)
   Genes: k141_184_34

12. Pyridoxal kinase (PYDXK_1)
   ATP + Pyridoxal → ADP + Pyridoxal 5'-phosphate + H+  (cytosol)
   Genes: k141_125_39

13. Riboflavin synthase (RBFSa_1)
   4-(1-D-Ribitylamino)-5-aminouracil + 3,4-dihydroxy-2-butanone 4-phosphate → 6,7-Dimethyl-8-(1-D-ribityl)lumazine + 2 H2O + Phosphate  (cytosol)
   Genes: k141_169_27

14. Staphyloferrin A Mediated Iron Acquisition (SMIA1)
   Fe2+ + Staphyloferrin A ⇌ Iron bound extracellular staphyloferrin A  (extracellular space)
   Genes: k141_106_63 and k141_106_65 and k141_175_61

15. Staphyloferrin B Mediated Iron Acquisition (SMIB1)
   Fe2+ + Staphyloferrin B ⇌ Iron bound extracellular staphyloferrin B  (extracellular space)
   Genes: k141_106_63 and k141_106_65 and k141_175_61

16. Superoxide dismutase (SPODM_1)
   2 Superoxide anion + 2 H+ → Hydrogen peroxide + O2  (cytosol)
   Genes: k141_131_60

17. Hydrogen peroxide reductase (thioredoxin) (THIORDXi), EC 1.11.1.15, 1.11.1.16
   Hydrogen peroxide + Reduced thioredoxin → 2 H2O + Oxidized thioredoxin  (cytosol)
   Genes: k141_106_47 or k141_151_16 or k141_61_5 or (k141_100_199 and k141_151_16) or (k141_100_199 and k141_168_41) or (k141_100_199 and k141_79_24) or (k141_106_47 and k141_151_16) or (k141_106_46 and k141_106_47 and k141_151_16) or (k141_106_46 and k141_106_47 and k141_168_41)

18. Thiazole phosphate synthesis (THZPSN_1)
   ATP + L-Cysteine + 1-deoxy-D-xylulose 5-phosphate + L-Tyrosine → 4-Hydroxy-benzyl alcohol + 4-Methyl-5-(2-phosphoethyl)-thiazole + L-Alanine + AMP + CO2 + H2O + Diphosphate + H+  (cytosol)
   Genes: k141_100_254

19. Uroporphyrinogen methyltransferase (UPP3MT_3)
   2 S-Adenosyl-L-methionine + Uroporphyrinogen III → 2 S-Adenosyl-L-homocysteine + Dihydrosirohydrochlorin + H+  (cytosol)
   Genes: k141_187_31

20. Glycine-cleavage complex (GCCa_1)
   GcvH N6-(lipoyl)lysine + Glycine + H+ → CO2 + S-Aminomethyldihydrolipoylprotein (gcvH)  (cytosol)
   Genes: k141_48_66 and k141_48_67

21. Glycine cleavage complex (GCCb_1)
   S-Aminomethyldihydrolipoylprotein (gcvH) + 5,6,7,8-Tetrahydrofolate → Dihydrolipolprotein (gcvH) + 5,10-Methylenetetrahydrofolate + Ammonium  (cytosol)
   Genes: k141_48_67 and k141_48_68

22. Glycine-cleavage complex (GCCc_1)
   Dihydrolipolprotein (gcvH) + NAD+ ⇌ GcvH N6-(lipoyl)lysine + H+ + NADH  (cytosol)
   Genes: k141_48_67 and k141_51_25